Biosynthesis of nucleotide sugars - Mesorhizobium sp. AaZ16
KEGG pathway meaa01250
Organism: Mesorhizobium sp. AaZ16 (Prokaryotes > Bacteria > Alphaproteobacteria > Mesorhizobium)
Derived from the reference map by orthology, which does not show that the pathway is active here.
Class: Pathway map

## UDP-MurNAc biosynthesis, Fru-6P => UDP-MurNAc (module M00995, complete in this genome)
Step 1: D-Fructose 6-phosphate => D-Glucosamine 6-phosphate. L-Glutamine + D-Fructose 6-phosphate <=> L-Glutamate + D-Glucosamine 6-phosphate (R00768, EC 2.6.1.16). Catalysed by glutamine---fructose-6-phosphate transaminase (isomerizing): glmS (ACG873_09995), ACG873_26260.
Step 2: D-Glucosamine 6-phosphate => alpha-D-Glucosamine 1-phosphate. alpha-D-Glucosamine 1-phosphate <=> D-Glucosamine 6-phosphate (R02060, EC 5.4.2.10). Catalysed by phosphoglucosamine mutase: glmM (ACG873_22305).
Step 3: alpha-D-Glucosamine 1-phosphate => N-Acetyl-alpha-D-glucosamine 1-phosphate. Acetyl-CoA + alpha-D-Glucosamine 1-phosphate <=> CoA + N-Acetyl-alpha-D-glucosamine 1-phosphate (R05332, EC 2.3.1.157). Catalysed by bifunctional UDP-N-acetylglucosamine pyrophosphorylase / glucosamine-1-phosphate N-acetyltransferase: glmU (ACG873_09990).
Step 4: N-Acetyl-alpha-D-glucosamine 1-phosphate => UDP-N-acetyl-alpha-D-glucosamine. UTP + N-Acetyl-alpha-D-glucosamine 1-phosphate <=> Diphosphate + UDP-N-acetyl-alpha-D-glucosamine (R00416, EC 2.7.7.23). Catalysed by bifunctional UDP-N-acetylglucosamine pyrophosphorylase / glucosamine-1-phosphate N-acetyltransferase: glmU.
Step 5: UDP-N-acetyl-alpha-D-glucosamine => UDP-N-acetyl-3-(1-carboxyvinyl)-D-glucosamine. Phosphoenolpyruvate + UDP-N-acetyl-alpha-D-glucosamine <=> UDP-N-acetyl-3-(1-carboxyvinyl)-D-glucosamine + Orthophosphate (R00660, EC 2.5.1.7). Catalysed by UDP-N-acetylglucosamine 1-carboxyvinyltransferase: murA (ACG873_30395).
Step 6: UDP-N-acetyl-3-(1-carboxyvinyl)-D-glucosamine => UDP-N-acetylmuramate. UDP-N-acetylmuramate + NAD+ <=> UDP-N-acetyl-3-(1-carboxyvinyl)-D-glucosamine + NADH + H+ (R03191, EC 1.3.1.98). Catalysed by UDP-N-acetylmuramate dehydrogenase: murB (ACG873_15730). Alternatively: UDP-N-acetylmuramate + NADP+ <=> UDP-N-acetyl-3-(1-carboxyvinyl)-D-glucosamine + NADPH + H+ (R03192, EC 1.3.1.98). Catalysed by UDP-N-acetylmuramate dehydrogenase: murB.

## UDP-Glc biosynthesis, Glc => UDP-Glc (module M00549, complete in this genome)
Step 1: alpha-D-Glucose => alpha-D-Glucose 6-phosphate. ATP + alpha-D-Glucose <=> ADP + alpha-D-Glucose 6-phosphate (R01786, EC 2.7.1.2). Catalysed by glucokinase: ACG873_24735.
Step 2: alpha-D-Glucose 6-phosphate => D-Glucose 1-phosphate. D-Glucose 1-phosphate <=> alpha-D-Glucose 6-phosphate (R00959, EC 5.4.2.2). Catalysed by phosphoglucomutase: ACG873_05600; phosphomannomutase / phosphoglucomutase: ACG873_05645.
Step 3: D-Glucose 1-phosphate => UDP-glucose. UTP + D-Glucose 1-phosphate <=> Diphosphate + UDP-glucose (R00289, EC 2.7.7.9). Catalysed by UTP--glucose-1-phosphate uridylyltransferase: ACG873_14730, galU (ACG873_19305).

## UDP-Xyl/L-Ara biosynthesis, UDP-Glc => UDP-Xyl => UDP-L-Ala (module M00997, complete in this genome)
Step 1: UDP-glucose => UDP-glucuronate. UDP-glucose + H2O + 2 NAD+ <=> UDP-glucuronate + 2 NADH + 2 H+ (R00286, EC 1.1.1.22). Catalysed by UDPglucose 6-dehydrogenase: ACG873_25915, ACG873_28950, ACG873_29055.
Step 2: UDP-glucuronate => UDP-D-xylose. UDP-glucuronate <=> UDP-D-xylose + CO2 (R01384, EC 4.1.1.35). Catalysed by UDP-glucuronate decarboxylase: ACG873_25925.
Step 3: UDP-D-xylose <=> UDP-L-arabinose. UDP-L-arabinose <=> UDP-D-xylose (R01473, EC 5.1.3.5). Catalysed by UDP-arabinose 4-epimerase: galE (ACG873_25920).

## UDP-ManNAcA biosynthesis, UDP-GlcNAc => UDP-ManNAcA (module M01014, complete in this genome)
Step 1: UDP-N-acetyl-alpha-D-glucosamine <=> UDP-N-acetyl-D-mannosamine (R00420, EC 5.1.3.14). Catalysed by UDP-N-acetylglucosamine 2-epimerase (non-hydrolysing): wecB (ACG873_29955).
Step 2: UDP-N-acetyl-D-mannosamine => UDP-N-acetyl-D-mannosaminouronate. UDP-N-acetyl-D-mannosamine + 2 NAD+ + H2O <=> UDP-N-acetyl-D-mannosaminouronate + 2 NADH + 2 H+ (R03317, EC 1.1.1.336). Catalysed by UDP-N-acetyl-D-mannosaminuronic acid dehydrogenase: wecC (ACG873_29960).

## CMP-KDO biosynthesis, ribulose-5P => CMP-KDO (module M00063, partly present)
Step 1: D-Ribulose 5-phosphate => D-Arabinose 5-phosphate. D-Arabinose 5-phosphate <=> D-Ribulose 5-phosphate (R01530, EC 5.3.1.13). Catalysed by arabinose-5-phosphate isomerase: ACG873_19295.
Step 2: D-Arabinose 5-phosphate => 3-Deoxy-D-manno-octulosonate 8-phosphate. 3-Deoxy-D-manno-octulosonate 8-phosphate + Orthophosphate <=> Phosphoenolpyruvate + D-Arabinose 5-phosphate + H2O (R03254, EC 2.5.1.55). Catalysed by 2-dehydro-3-deoxyphosphooctonate aldolase (KDO 8-P synthase): kdsA (ACG873_10740).
Step 3: 3-Deoxy-D-manno-octulosonate 8-phosphate => 3-Deoxy-D-manno-octulosonate. Reaction R03350. No gene is listed for this step.
Step 4: 3-Deoxy-D-manno-octulosonate => CMP-3-deoxy-D-manno-octulosonate. CTP + 3-Deoxy-D-manno-octulosonate <=> Diphosphate + CMP-3-deoxy-D-manno-octulosonate (R03351, EC 2.7.7.38). Catalysed by 3-deoxy-manno-octulosonate cytidylyltransferase (CMP-KDO synthetase): ACG873_28550.

## UDP-MurNAc biosynthesis, anhMurNAc => UDP-MurNAc (module M00996, partly present)
Step 1: 1,6-Anhydro-N-acetyl-beta-muramate => N-Acetylmuramic acid 6-phosphate. ATP + 1,6-Anhydro-N-acetyl-beta-muramate + H2O <=> ADP + N-Acetylmuramic acid 6-phosphate (R12755, EC 2.7.1.170). Catalysed by anhydro-N-acetylmuramic acid kinase: ACG873_12705.
Step 2: N-Acetylmuramic acid 6-phosphate => N-Acetylmuramate. Reaction R11785. No gene is listed for this step.
Step 3: N-Acetylmuramate => N-Acetylmuramic acid alpha-1-phosphate. N-Acetylmuramate + ATP <=> N-Acetylmuramic acid alpha-1-phosphate + ADP (R11024, EC 2.7.1.221). Catalysed by N-acetylmuramate 1-kinase: tsaE (ACG873_24380).
Step 4: N-Acetylmuramic acid alpha-1-phosphate => UDP-N-acetylmuramate. N-Acetylmuramic acid alpha-1-phosphate + UTP <=> UDP-N-acetylmuramate + Diphosphate (R11025, EC 2.7.7.99). Catalysed by N-acetyl-alpha-D-muramate 1-phosphate uridylyltransferase: ACG873_24385.

## UDP-GalNAcA biosynthesis, UDP-GlcNAc => UDP-GalNAcA (module M01036, partly present)
Step 1: UDP-N-acetyl-alpha-D-glucosamine => UDP-N-acetyl-2-amino-2-deoxy-D-glucuronate. UDP-N-acetyl-alpha-D-glucosamine + 2 NAD+ + H2O <=> UDP-N-acetyl-2-amino-2-deoxy-D-glucuronate + 2 NADH + 2 H+ (R00421, EC 1.1.1.136). Catalysed by UDP-N-acetyl-D-glucosamine/UDP-N-acetyl-D-galactosamine dehydrogenase: ACG873_01085, ACG873_30085.
Step 2: UDP-N-acetyl-2-amino-2-deoxy-D-glucuronate <=> UDP-N-acetyl-D-galactosaminuronic acid. Reaction R08706. No gene is listed for this step.
Step 3: From the substrate of step 1: UDP-N-acetyl-alpha-D-glucosamine <=> UDP-N-acetyl-D-galactosamine. Reaction R00418. No gene is listed for this step.
Step 4: UDP-N-acetyl-D-galactosamine => UDP-N-acetyl-D-galactosaminuronic acid. UDP-N-acetyl-D-galactosamine + 2 NAD+ + H2O <=> UDP-N-acetyl-D-galactosaminuronic acid + 2 NADH + 2 H+ (R06894, EC 1.1.1.-). Catalysed by UDP-N-acetyl-D-glucosamine/UDP-N-acetyl-D-galactosamine dehydrogenase: ACG873_01085, ACG873_30085.

## Further reactions
* D-Glucose 1-phosphate => CDP-glucose. CTP + D-Glucose 1-phosphate <=> Diphosphate + CDP-glucose (R00956, EC 2.7.7.33). Catalysed by glucose-1-phosphate cytidylyltransferase: ACG873_00885.
* UDP-2-acetamido-2-deoxy-alpha-D-ribo-hex-3-uluronate => UDP-2-acetamido-3-amino-2,3-dideoxy-alpha-D-glucuronate. UDP-2-acetamido-2-deoxy-alpha-D-ribo-hex-3-uluronate + L-Glutamate <=> UDP-2-acetamido-3-amino-2,3-dideoxy-alpha-D-glucuronate + 2-Oxoglutarate (R10141, EC 2.6.1.98). Catalysed by UDP-2-acetamido-2-deoxy-ribo-hexuluronate aminotransferase: ACG873_05550.
* D-Mannose 6-phosphate <=> D-Mannose 1-phosphate (R01818, EC 5.4.2.8). Catalysed by phosphomannomutase / phosphoglucomutase: ACG873_05645.
* dTDP-4-oxo-6-deoxy-D-glucose <=> dTDP-4-dehydro-beta-L-rhamnose (R06514, EC 5.1.3.13). Catalysed by dTDP-4-dehydrorhamnose 3,5-epimerase: rfbC (ACG873_00875).
* UDP-glucuronate <=> UDP-D-galacturonate (R01385, EC 5.1.3.6). Catalysed by UDP-glucuronate 4-epimerase: ACG873_30080.
* UDP-glucose <=> UDP-alpha-D-galactose (R00291, EC 5.1.3.2). Catalysed by UDP-glucose 4-epimerase: galE (ACG873_00905), galE (ACG873_29880).
* D-Glucose 1-phosphate => ADP-glucose. ATP + D-Glucose 1-phosphate <=> Diphosphate + ADP-glucose (R00948, EC 2.7.7.27). Catalysed by glucose-1-phosphate adenylyltransferase: glgC (ACG873_05590).
* dTDP-6-deoxy-beta-L-talose <=> dTDP-L-rhamnose (R10279, EC 5.1.3.25). Catalysed by dTDP-L-rhamnose 4-epimerase: ACG873_28940.
* alpha-D-Glucose 6-phosphate <=> D-Fructose 6-phosphate (R13199, EC 5.3.1.9). Catalysed by glucose-6-phosphate isomerase: pgi (ACG873_29340).
* N-Acetyl-D-glucosamine => N-Acetyl-alpha-D-glucosamine 1-phosphate. N-Acetyl-D-glucosamine + ATP <=> N-Acetyl-alpha-D-glucosamine 1-phosphate + ADP (R08968, EC 2.7.1.162, 2.7.1.-). Catalysed by N-acetylmuramate 1-kinase: tsaE.
* D-Fructose => D-Fructose 6-phosphate. ATP + D-Fructose <=> ADP + D-Fructose 6-phosphate (R00760, EC 2.7.1.4). Catalysed by fructokinase: ACG873_05555.

## Modules complete in this genome
* UDP-Glc biosynthesis, Glc => UDP-Glc (M00549)
* UDP-GlcNAc biosynthesis, prokaryotes, Fru-6P => UDP-GlcNAc (M00909)
* UDP-MurNAc biosynthesis, Fru-6P => UDP-MurNAc (M00995)
* UDP-Xyl/L-Ara biosynthesis, UDP-Glc => UDP-Xyl => UDP-L-Ala (M00997)
* UDP-GlcA/GalA biosynthesis, UDP-Glc => UDP-GlcA => UDP-GalA (M00999)
* UDP-ManNAcA biosynthesis, UDP-GlcNAc => UDP-ManNAcA (M01014)
